One subsystem of Path2Models BMID000000141440, a genome-scale metabolic model of Archaeoglobus profundus (strain DSM 5631 / JCM 9629 / NBRC 100127 / Av18): 2 reactions and 2 genes.
The model assigns no subsystems; reactions are grouped by the KEGG pathway of their KEGG reaction, so a group may be only a fragment of its pathway. Arrows are two-way because the pipeline did not curate directions.

1. butanoyl-CoA:acetyl-CoA C-butanoyltransferase, EC 2.3.1.155, 2.3.1.16, 2.3.1.9
   CoA + 3-oxohexanoyl-CoA <-> acetyl-CoA(4-) + butanoyl-CoA  (intracellular)
   Genes: ARCPR_RS00720 [Arcpr_0145] or ARCPR_RS05445 [Arcpr_1086]

2. Acetyl-CoA:acetyl-CoA C-acetyltransferase, EC 2.3.1.16, 2.3.1.9
   CoA + acetoacetyl-CoA(4-) <-> 2 acetyl-CoA(4-)  (intracellular)
   Genes: ARCPR_RS00720 [Arcpr_0145] or ARCPR_RS05445 [Arcpr_1086]

Genes: ARCPR_RS00720, ARCPR_RS05445

Subsystem: Fatty acid degradation